Pentose phosphate pathway in an organism or community that the file does not name
Subsystem of SRR9222310.asm1 (Gibbons-Lab/2021_microbiome_course_data), a genome-scale metabolic model of an organism or community that the file does not name. It holds 12 reactions and 9 genes.
The model file names no subsystems; reactions are grouped by the subsystem or pathway that their identifiers have in BiGG, VMH, KEGG or MetaCyc, so a group may be only a fragment of its pathway.

reaction | equation | compartment | EC | gene rule | PMID
Glucose 6 phosphate isomerase | D-Glucose 6-phosphate ⇌ Beta D glucose 6 phosphate | cytosol | 5.1.3.15, 5.3.1.9 | k141_47_1 | -
Beta-D-Glucose-6-phosphate NADP+ 1-oxoreductase | Beta D glucose 6 phosphate + NADP+ → 6-phospho-D-glucono-1,5-lactone + H+ + NADPH | cytosol | 1.1.1.363, 1.1.1.49 | - | -
6-phosphogluconolactonase | 6-phospho-D-glucono-1,5-lactone + H2O → 6-Phospho-D-gluconate + H+ | cytosol | 3.1.1.31 | k141_68_156 | -
6-phosphogluconate dehydratase | 6-Phospho-D-gluconate → 2-Dehydro-3-deoxy-D-gluconate 6-phosphate + H2O | cytosol | 4.2.1.12 | k141_67_22 | -
2-dehydro-3-deoxy-phosphogluconate aldolase | 2-Dehydro-3-deoxy-D-gluconate 6-phosphate → Glyceraldehyde 3-phosphate + Pyruvate | cytosol | 4.1.2.14, 4.1.2.55 | - | -
Transketolase | Alpha-D-Ribose 5-phosphate + D-Xylulose 5-phosphate ⇌ Glyceraldehyde 3-phosphate + Sedoheptulose 7-phosphate | cytosol | 2.2.1.1 | k141_68_112 | -
Transketolase | D-Erythrose 4-phosphate + D-Xylulose 5-phosphate ⇌ D-Fructose 6-phosphate + Glyceraldehyde 3-phosphate | cytosol | 2.2.1.1 | k141_68_112 | -
Phosphofructokinase (s7p) | ATP + Sedoheptulose 7-phosphate → ADP + H+ + Sedoheptulose 1,7-bisphosphate | cytosol | 2.7.1.11 | k141_68_473 | -
Sedoheptulose 1,7-bisphosphate D-glyceraldehyde-3-phosphate-lyase | Sedoheptulose 1,7-bisphosphate ⇌ Dihydroxyacetone phosphate + D-Erythrose 4-phosphate | cytosol | 4.1.2.13 | k141_49_13 | -
PPM2_2 | 2-deoxy-alpha-D-ribose 1-phosphate → 2-Deoxy-D-ribose 5-phosphate + 2 H+ | cytosol | - | k141_56_17 | -
Ribose-5-phosphate isomerase | Alpha-D-Ribose 5-phosphate ⇌ D-Ribulose 5-phosphate | cytosol | 5.3.1.6 | k141_56_16 | -
Ribulose 5-phosphate 3-epimerase | D-Ribulose 5-phosphate ⇌ D-Xylulose 5-phosphate | cytosol | 5.1.3.1 | k141_2_14 | -

Genes: k141_67_22, k141_49_13, k141_47_1, k141_68_473, k141_68_156, k141_56_17, k141_2_14, k141_56_16, k141_68_112